Fatty acid activation in an organism or community that the file does not name
Subsystem of 867_or_mb1_mdr_rdr_dp_mb2_lib_bz_fix (JorgeAEP/JorgeEspejel_MasterThesis), a genome-scale metabolic model of an organism or community that the file does not name. It holds 3 reactions and 1 gene.
The model file names no subsystems; reactions are grouped by the subsystem or pathway that their identifiers have in BiGG, VMH, KEGG or MetaCyc, so a group may be only a fragment of its pathway.

reaction | equation | compartment | EC | gene rule | PMID
FACOAL160: Fatty acid  CoA ligase  hexadecanoate | ATP + CoA + Hexadecanoate (n-C16:0) → AMP + Palmitoyl-CoA (n-C16:0CoA) + Diphosphate | cytosol | 6.2.1.3 | NKCLLO_01025 | -
FACOAL161: Fatty acid  CoA ligase  hexadecenoate | ATP + CoA + Hexadecenoate (n-C16:1) → AMP + Hexadecenoyl-CoA (n-C16:1CoA) + Diphosphate | cytosol | - | NKCLLO_01025 | -
FACOAL181: Fatty acid  CoA ligase  octadecenoate | ATP + CoA + Octadecenoate (n-C18:1) → AMP + Octadecenoyl-CoA (n-C18:1CoA) + Diphosphate | cytosol | - | NKCLLO_01025 | -